Reactions with no subsystem in Chlamydia trachomatis serovar E (strain Sweden2) (part 1 of 3)
Subsystem of Path2Models BMID000000142544, a genome-scale metabolic model of Chlamydia trachomatis serovar E (strain Sweden2). It holds 363 reactions and 149 genes.

1. 3-methyl-2-oxobutanoate:[dihydrolipoyllysine-residue (2-methylpropanoyl)transferase] lipoyllysine 2-oxidoreductase (decarboxylating, acceptor-2-methylpropanoylating), EC 1.2.4.4
   H(+) + 3-methyl-2-oxobutanoate + Enzyme N6-(lipoyl)lysine <-> CO(2) + [Dihydrolipoyllysine-residue (2-methylpropanoyl)transferase] S-(2-methylpropanoyl)dihydrolipoyllysine  (intracellular)
   Genes: SW2_3451
   KEGG R01701

2. (S)-3-Methyl-2-oxopentanoate:[dihydrolipoyllysine-residue (2-methylpropanoyl)transferase] lipoyllysine 2-oxidoreductase (decarboxylating, acceptor-2-methylpropanoylating), EC 1.2.4.4
   H(+) + (S)-3-methyl-2-oxovalerate + Enzyme N6-(lipoyl)lysine <-> CO(2) + [Dihydrolipoyllysine-residue (2-methylpropanoyl)transferase] S-(2-methylbutanoyl)dihydrolipoyllysine  (intracellular)
   Genes: SW2_3451
   KEGG R04225

3. 4-methyl-2-oxopentanoate:[dihydrolipoyllysine-residue (2-methylpropanoyl)transferase] lipoyllysine 2-oxidoreductase (decarboxylating, acceptor-2-methylpropanoylating), EC 1.2.4.4
   H(+) + 4-methyl-2-oxopentanoate + Enzyme N6-(lipoyl)lysine <-> CO(2) + [Dihydrolipoyllysine-residue (2-methylpropanoyl)transferase] S-(3-methylbutanoyl)dihydrolipoyllysine  (intracellular)
   Genes: SW2_3451
   KEGG R01702

4. pyruvate:NAD+ 2-oxidoreductase (CoA-acetylating), EC 1.2.1.-, 1.2.1.51, 1.2.4.1, 1.8.1.4, 2.3.1.12
   CoA + pyruvate + NAD(+) <-> NADH(2-) + CO(2) + acetyl-CoA(4-)  (intracellular)
   Genes: SW2_2471 or SW2_2481 or SW2_2491 or SW2_5671 or MetaCyc_GJU4_259_MONOMER or MetaCyc_GJU4_260_MONOMER or MetaCyc_GJU4_261_MONOMER
   KEGG R00209

5. Acetyl-CoA:carbon-dioxide ligase (ADP-forming), EC 6.4.1.2
   acetyl-CoA(4-) + Carboxybiotin-carboxyl-carrier protein <-> malonyl-CoA(5-) + Holo-[carboxylase]  (intracellular)
   Genes: SW2_1241 or SW2_1251 or SW2_2671 or SW2_2951
   KEGG R04386

6. biotin-carboxyl-carrier-protein:carbon-dioxide ligase (ADP-forming), EC 6.3.4.14
   ATP + bicarbonate + Holo-[carboxylase] <-> Carboxybiotin-carboxyl-carrier protein + ADP + phosphate  (intracellular)
   Genes: SW2_1251 or SW2_1241 or SW2_2671 or SW2_2951
   KEGG R04385

7. MNXR61852_i, EC 6.4.1.2
   H(+) + ADP + phosphate + malonyl-CoA <-> acetyl-CoA(4-) + ATP + bicarbonate  (intracellular)
   Genes: MetaCyc_GJU4_127_MONOMER or MetaCyc_GJU4_279_MONOMER or MetaCyc_GJU4_307_MONOMER

8. MNXR6776_i, EC 4.1.1.31
   oxaloacetate + phosphate <-> bicarbonate + phosphoenolpyruvate  (intracellular)

9. MNXR20175_i, EC 6.3.4.14
   H(+) + a carboxylated-biotinylated [BCCP dimer] + ADP + phosphate <-> ATP + bicarbonate + a biotinylated [BCCP dimer]  (intracellular)
   Genes: MetaCyc_GJU4_128_MONOMER

10. MNXR22800_i
   2 a biotinylated [BCCP monomer] <-> a biotinylated [BCCP dimer]  (intracellular)

11. MNXR63875_i, EC 6.4.1.2
   a biotinylated [BCCP dimer] + malonyl-CoA <-> a carboxylated-biotinylated [BCCP dimer] + acetyl-CoA(4-)  (intracellular)
   Genes: MetaCyc_GJU4_279_MONOMER or MetaCyc_GJU4_307_MONOMER

12. MNXR61943_i, EC 2.3.1.85
   H(+) + acetyl-CoA(4-) + NADPH + malonyl-CoA <-> CoA + CO(2) + oleate + NADP(+)  (intracellular)
   Genes: MetaCyc_GJU4_863_MONOMER

13. 2-Oxoglutarate dehydrogenase complex, EC 1.2.1.52, 1.2.4.2, 1.8.1.4, 2.3.1.61
   CoA + 2-oxoglutarate + NAD(+) <-> NADH(2-) + CO(2) + succinyl-CoA(5-)  (intracellular)
   Genes: SW2_0551 or SW2_0561 or SW2_4061 or SW2_5671
   KEGG R08549

14. 2-oxoglutarate:[dihydrolipoyllysine-residue succinyltransferase]-lipoyllysine 2-oxidoreductase (decarboxylating, acceptor-succinylating), EC 1.2.4.2
   2 H(+) + 2-oxoglutarate + Enzyme N6-(lipoyl)lysine <-> CO(2) + [Dihydrolipoyllysine-residue succinyltransferase] S-succinyldihydrolipoyllysine  (intracellular)
   Genes: SW2_0551 or SW2_0561 or SW2_4061 or SW2_5671
   KEGG R01700

15. MNXR63219_i
   H(+) + a 2(R)-hydroperoxy fatty acid <-> CO(2) + H2O + fatty aldehyde  (intracellular)

16. pyruvate carboxy-lyase (acetaldehyde-forming), EC 4.1.1.1, 4.1.1.7, 4.1.1.72, 4.1.1.74, 4.1.1.82
   H(+) + pyruvate <-> CO(2) + acetaldehyde  (intracellular)
   Genes: MetaCyc_GJU4_89_MONOMER
   KEGG R00224

17. MNXR63891_i, EC 4.1.2.5
   2-amino-3-hydroxybutanoic acid <-> glycine + acetaldehyde  (intracellular)
   Genes: MetaCyc_GJU4_458_MONOMER

18. MNXR22261_i, EC 1.4.3.19
   H(+) + 2-iminoacetate + hydrogen peroxide <-> glycine + dioxygen  (intracellular)

19. MNXR20389_i, EC 1.4.4.2
   glycine + a [glycine-cleavage complex H protein] N6-lipoyl-L-lysine <-> a [glycine-cleavage complex H protein] N6-aminomethyldihydrolipoyl-L-lysine + CO(2)  (intracellular)

20. MNXR20390_i, EC 2.1.2.10
   a [glycine-cleavage complex H protein] N6-aminomethyldihydrolipoyl-L-lysine + (6S)-5,6,7,8-tetrahydrofolate <-> a [glycine-cleavage complex H protein] N6-dihydrolipoyl-L-lysine + NH4(+) + (6R)-5,10-methylenetetrahydrofolate  (intracellular)

21. MNXR23378_i, EC 1.8.1.4
   H(+) + NADH(2-) + a [glycine-cleavage complex H protein] N6-lipoyl-L-lysine <-> a [glycine-cleavage complex H protein] N6-dihydrolipoyl-L-lysine + NAD(+)  (intracellular)
   Genes: MetaCyc_GJU4_588_MONOMER

22. MNXR22552_i, EC 1.1.1.-
   NADH(2-) + CO(2) + D-ribulose 5-phosphate(2-) <-> 6-phosphonatooxy-D-gluconate + NAD(+)  (intracellular)

23. MNXR61625_i
   CoA + 2-oxoglutarate + NAD(+) <-> NADH(2-) + CO(2) + succinyl-CoA  (intracellular)
   Genes: MetaCyc_GJU4_57_MONOMER

24. MNXR64187_i, EC 6.2.1.5
   ADP + phosphate + succinyl-CoA <-> CoA + succinate(2-) + ATP  (intracellular)
   Genes: MetaCyc_GJU4_874_MONOMER or MetaCyc_GJU4_875_MONOMER

25. MNXR64188_i, EC 6.2.1.4
   H(+) + CoA + succinate(2-) + GTP <-> GDP(2-) + phosphate + succinyl-CoA  (intracellular)
   Genes: MetaCyc_GJU4_874_MONOMER or MetaCyc_GJU4_875_MONOMER

26. MNXR63852_i, EC 2.3.1.61
   H(+) + a [2-oxoglutarate dehydrogenase E2 protein] N6-dihydrolipoyl-L-lysine + succinyl-CoA <-> CoA + a [2-oxoglutarate dehydrogenase E2 protein] N6-S-succinyldihydrolipoyl-L-lysine  (intracellular)
   Genes: MetaCyc_GJU4_57_MONOMER

27. MNXR19607_i, EC 1.2.4.2
   2 H(+) + a [2-oxoglutarate dehydrogenase E2 protein] N6-lipoyl-L-lysine + 2-oxoglutarate <-> a [2-oxoglutarate dehydrogenase E2 protein] N6-S-succinyldihydrolipoyl-L-lysine + CO(2)  (intracellular)
   Genes: MetaCyc_GJU4_57_MONOMER or MetaCyc_GJU4_89_MONOMER

28. 2-oxo-acid carboxy-lyase (aldehyde-forming), EC 4.1.1.1
   H(+) + a 2-oxocarboxylate <-> CO(2) + aldehyde  (intracellular)
   Genes: MetaCyc_GJU4_89_MONOMER
   KEGG R00636

29. MNXR61944_i, EC 2.3.1.86
   H(+) + NADH(2-) + acetyl-CoA(4-) + NADPH + malonyl-CoA <-> CoA + CO(2) + acyl-CoA + NADP(+) + NAD(+)  (intracellular)
   Genes: MetaCyc_GJU4_863_MONOMER

30. Acyl-CoA hydrolase, EC 3.1.2.18, 3.1.2.19, 3.1.2.20
   H2O + acyl-CoA <-> H(+) + CoA + fatty acid anion  (intracellular)
   Genes: MetaCyc_GJU4_566_MONOMER
   KEGG R00383

31. MNXR37414_i, EC 2.3.1.47
   H(+) + a pimelyl-[acp] + L-alanine zwitterion <-> 8-amino-7-oxononanoic acid zwitterion + CO(2) + holo-[acyl-carrier protein]  (intracellular)
   Genes: MetaCyc_GJU4_826_MONOMER

32. MNXR38093_i, EC 2.3.1.191
   H(+) + UDP-2,3-bis(3-hydroxytetradecanoyl)-D-glucosamine(2-) + holo-[acyl-carrier protein] <-> UDP-3-O-[(3R)-3-hydroxytetradecanoyl]-D-glucosamine(1-) + an (3R)-3-hydroxymyristoyl-[acp]  (intracellular)
   Genes: MetaCyc_GJU4_257_MONOMER

33. MNXR23879_i, EC 4.2.1.59
   H2O + a trans tetradec-2-enoyl-[acp] <-> an (3R)-3-hydroxymyristoyl-[acp]  (intracellular)
   Genes: MetaCyc_GJU4_563_MONOMER or MetaCyc_GJU4_863_MONOMER

34. MNXR23878_i, EC 1.1.1.100
   H(+) + NADPH + a 3-oxo-myristoyl-[acp] <-> NADP(+) + an (3R)-3-hydroxymyristoyl-[acp]  (intracellular)
   Genes: MetaCyc_GJU4_251_MONOMER or MetaCyc_GJU4_863_MONOMER

35. MNXR38095_i, EC 2.3.1.129
   UDP-N-acetyl-alpha-D-glucosamine(2-) + an (3R)-3-hydroxymyristoyl-[acp] <-> UDP-3-O-[(3R)-3-hydroxytetradecanoyl]-N-acetyl-alpha-D-glucosamine + holo-[acyl-carrier protein]  (intracellular)
   Genes: MetaCyc_GJU4_562_MONOMER

36. MNXR37413_i, EC 2.3.1.41
   a 3-oxo-pimelyl-[acp] methyl ester + CO(2) + holo-[acyl-carrier protein] <-> a glutaryl-[acp] methyl ester + a malonyl-[acp]  (intracellular)

37. MNXR21508_i, EC 1.3.1.10
   H(+) + an enoylglutaryl-[acp] methyl ester + NADPH <-> a glutaryl-[acp] methyl ester + NADP(+)  (intracellular)

38. RXN-14014
   (4S)-4-hydroxy-2,3,4,5-tetrahydro-(2S)-dipicolinate + NADPH + H(+) <-> (S)-2,3,4,5-tetrahydrodipicolinate(2-) + NADP(+) + H2O  (intracellular)
   Genes: MetaCyc_GJU4_385_MONOMER

39. MNXR62989_i, EC 1.1.1.100
   H(+) + NADPH + 3-oxo-docosapentaenoyl-CoA <-> NADP(+) + 3-hydroxy-docosapentaenoyl-CoA  (intracellular)
   Genes: MetaCyc_GJU4_251_MONOMER

40. MNXR5632_i, EC 1.1.1.-, 1.1.1.42
   H(+) + oxalatosuccinate(3-) + NADPH <-> D-threo-isocitrate(3-) + NADP(+)  (intracellular)

41. MNXR444_i, EC 4.2.1.3
   H2O + cis-aconitate(3-) <-> D-threo-isocitrate(3-)  (intracellular)

42. MNXR3069_i, EC 1.1.1.42
   D-threo-isocitrate(3-) + NADP(+) <-> CO(2) + 2-oxoglutarate + NADPH  (intracellular)

43. MNXR62608_i, EC 4.1.1.32
   CO(2) + phosphoenolpyruvate + IDP <-> ITP(3-) + oxaloacetate  (intracellular)
   Genes: MetaCyc_GJU4_751_MONOMER

44. MNXR37177_i, EC 1.1.5.4
   a quinone + (S)-malate <-> a quinol + oxaloacetate  (intracellular)
   Genes: MetaCyc_GJU4_397_MONOMER

45. R09094
   H(+) + formate <-> CO(2) + H2  (intracellular)
   KEGG R09094

46. MNXR61463_i, EC 1.2.4.4
   H(+) + 3-methyl-2-oxobutanoate + an [apo BCAA dehydrogenase E2 protein] N6-lipoyl-L-lysine <-> an [apo BCAA dehydrogenase E2 protein] N6-S-[2-methylpropanoyl]dihydrolipoyl-L-lysine + CO(2)  (intracellular)
   Genes: MetaCyc_GJU4_360_MONOMER

47. MNXR19382_i, EC 2.3.1.168
   isobutyryl-CoA + an [apo BCAA dehydrogenase E2 protein] N6-dihydrolipoyl-L-lysine <-> an [apo BCAA dehydrogenase E2 protein] N6-S-[2-methylpropanoyl]dihydrolipoyl-L-lysine + CoA  (intracellular)
   Genes: MetaCyc_GJU4_360_MONOMER

48. MNXR24112_i, EC 1.2.4.1
   H(+) + pyruvate + a [pyruvate dehydrogenase E2 protein] N6-lipoyl-L-lysine <-> CO(2) + a [pyruvate dehydrogenase E2 protein] N6-S-acetyldihydrolipoyl-L-lysine  (intracellular)
   Genes: MetaCyc_GJU4_259_MONOMER or MetaCyc_GJU4_260_MONOMER or MetaCyc_GJU4_261_MONOMER

49. MNXR62612_i
   Thiamine diphosphate + a [pyruvate dehydrogenase E2 protein] N6-S-acetyldihydrolipoyl-L-lysine <-> a [pyruvate dehydrogenase E2 protein] N6-lipoyl-L-lysine + 2-Hydroxyethyl-ThPP  (intracellular)
   Genes: MetaCyc_GJU4_259_MONOMER or MetaCyc_GJU4_260_MONOMER or MetaCyc_GJU4_261_MONOMER

50. MNXR24110_i, EC 1.8.1.4
   H(+) + NADH(2-) + a [pyruvate dehydrogenase E2 protein] N6-lipoyl-L-lysine <-> a [pyruvate dehydrogenase E2 protein] N6-dihydrolipoyl-L-lysine + NAD(+)  (intracellular)
   Genes: MetaCyc_GJU4_259_MONOMER or MetaCyc_GJU4_260_MONOMER or MetaCyc_GJU4_261_MONOMER or MetaCyc_GJU4_588_MONOMER

51. MNXR24111_i, EC 2.3.1.12
   CoA + a [pyruvate dehydrogenase E2 protein] N6-S-acetyldihydrolipoyl-L-lysine <-> a [pyruvate dehydrogenase E2 protein] N6-dihydrolipoyl-L-lysine + acetyl-CoA(4-)  (intracellular)
   Genes: MetaCyc_GJU4_259_MONOMER or MetaCyc_GJU4_260_MONOMER or MetaCyc_GJU4_261_MONOMER

52. MNXR61851_i, EC 2.3.1.9
   CoA + acetoacetyl-CoA <-> 2 acetyl-CoA(4-)  (intracellular)

53. MNXR19386_i, EC 2.3.1.180
   CoA + CO(2) + an acetoacetyl-[acp] <-> acetyl-CoA(4-) + a malonyl-[acp]  (intracellular)
   Genes: MetaCyc_GJU4_253_MONOMER or MetaCyc_GJU4_819_MONOMER

54. MNXR62388_i, EC 2.3.1.180
   a 3-oxo-glutaryl-[acp] methyl ester + CoA + CO(2) <-> a malonyl-[acp] + malonyl-CoA methyl ester  (intracellular)

55. MNXR62017_i, EC 2.3.1.39
   H(+) + holo-[acyl-carrier protein] + malonyl-CoA <-> CoA + a malonyl-[acp]  (intracellular)
   Genes: MetaCyc_GJU4_252_MONOMER or MetaCyc_GJU4_863_MONOMER

56. MNXR47463_i, EC 2.3.1.41
   CO(2) + an acetoacetyl-[acp] + holo-[acyl-carrier protein] <-> acetyl-[acyl-carrier protein] + a malonyl-[acp]  (intracellular)
   Genes: MetaCyc_GJU4_253_MONOMER or MetaCyc_GJU4_819_MONOMER or MetaCyc_GJU4_863_MONOMER

57. MNXR37884_i, EC 2.3.1.41
   CO(2) + a 3-oxo-myristoyl-[acp] + holo-[acyl-carrier protein] <-> a dodecanoyl-[acp] + a malonyl-[acp]  (intracellular)
   Genes: MetaCyc_GJU4_863_MONOMER

58. MNXR36837_i, EC 2.3.1.41
   CO(2) + a 3-oxoacyl-[acp] + holo-[acyl-carrier protein] <-> a 2,3,4-saturated fatty acyl-[acp] + a malonyl-[acp]  (intracellular)
   Genes: MetaCyc_GJU4_253_MONOMER or MetaCyc_GJU4_819_MONOMER or MetaCyc_GJU4_863_MONOMER

59. MNXR20331_i, EC 1.3.1.10
   H(+) + a trans-2-enoyl-[acyl-carrier protein] + NADPH <-> NADP(+) + a 2,3,4-saturated fatty acyl-[acp]  (intracellular)
   Genes: MetaCyc_GJU4_863_MONOMER

60. MNXR63931_i, EC 2.3.1.51
   a 1,2-diacylglycerol-3-phosphate + holo-[acyl-carrier protein] <-> 1-acyl-sn-glycerol 3-phosphate + a 2,3,4-saturated fatty acyl-[acp]  (intracellular)

61. acyl-ACP:sn-glycerol-3-phosphate 1-O-acyltransferase, EC 2.3.1.15
   sn-glycerol 3-phosphate(2-) + acyl-[acyl-carrier protein] <-> 1-acyl-sn-glycerol 3-phosphate + holo-[acyl-carrier protein]  (intracellular)
   Genes: MetaCyc_GJU4_858_MONOMER
   KEGG R09380

62. acyl-ACP:1-acyl-sn-glycerol-3-phosphate 2-O-acyltransferase, EC 2.3.1.51
   a 1,2-diacylglycerol-3-phosphate + holo-[acyl-carrier protein] <-> 1-acyl-sn-glycerol 3-phosphate + acyl-[acyl-carrier protein]  (intracellular)
   Genes: MetaCyc_GJU4_480_MONOMER or MetaCyc_GJU4_824_MONOMER
   KEGG R09381

63. RXN-13835
   acyl-[acyl-carrier protein] + a reduced flavodoxin + dioxygen <-> a 7-hydroxy-long-chain acyl-[acp]: + an oxidized flavodoxin + H2O  (intracellular)

64. RXN-13837
   7-oxoheptanoyl-[acyl-carrier-protein]: + an oxidized flavodoxin + H2O <-> a pimelyl-[acp] + a reduced flavodoxin + H(+)  (intracellular)

65. MNXR21513_i, EC 3.1.1.85
   H(+) + a pimelyl-[acp] + methanol <-> a pimelyl-[acp] methyl ester + H2O  (intracellular)

66. MNXR21512_i, EC 1.3.1.10
   H(+) + an enoylpimelyl-[acp] methyl ester + NADPH <-> a pimelyl-[acp] methyl ester + NADP(+)  (intracellular)

67. MNXR36761_i, EC 1.14.13.-
   H2O + NADP(+) + 6-methoxy-2-octaprenylhydroquinone <-> H(+) + 2-methoxy-6-(all-trans-octaprenyl)phenol + dioxygen + NADPH  (intracellular)

68. MNXR22215_i
   2 Fe(2+) + 2 dioxygen <-> 2 Fe(3+) + 2 superoxide  (intracellular)

69. MNXR62621_i
   H(+) + Fe(2+) + hydrogen peroxide <-> Fe(3+) + H2O + hydroxyl  (intracellular)

70. MNXR62372_i
   H(+) + 8-oxo-dGTP <-> dGTP(3-) + hydroxyl  (intracellular)

71. MNXR62371_i
   H(+) + 8-oxo-GTP <-> GTP + hydroxyl  (intracellular)

72. MNXR24366_i
   H2O + dGTP(3-) + an oxidized flavodoxin <-> a reduced flavodoxin + GTP  (intracellular)

73. RXN-13991
   a 7,8-dihydroxy-long-chain acyl-[acp]: + dioxygen + a reduced flavodoxin <-> 7-oxoheptanoyl-[acyl-carrier-protein]: + an n-alkanal + 2 H2O + an oxidized flavodoxin  (intracellular)

74. RXN-13834
   acyl-[acyl-carrier protein] + 2 a reduced flavodoxin + 3 dioxygen <-> a pimelyl-[acp] + an n-alkanal + 2 an oxidized flavodoxin + 3 H2O + H(+)  (intracellular)

75. RXN-13836
   a 7-hydroxy-long-chain acyl-[acp]: + a reduced flavodoxin + dioxygen <-> a 7,8-dihydroxy-long-chain acyl-[acp]: + an oxidized flavodoxin + H2O  (intracellular)

76. MNXR24365_i
   H2O + dATP + an oxidized flavodoxin <-> ATP + a reduced flavodoxin  (intracellular)

77. superoxide:superoxide oxidoreductase, EC 1.15.1.1
   2 H(+) + 2 superoxide <-> hydrogen peroxide + dioxygen  (intracellular)
   Genes: MetaCyc_GJU4_308_MONOMER
   KEGG R00275

78. MNXR62055_i, EC 1.14.-.-
   H2O + 3-demethylubiquinol-8 + an oxidized electron acceptor <-> 5-methoxy-2-methyl-3-octaprenylhydroquinone + AH2 + dioxygen  (intracellular)

79. MNXR36762_i, EC 2.1.1.201
   H(+) + 5-methoxy-2-methyl-3-octaprenylhydroquinone + S-adenosyl-L-homocysteine <-> S-adenosyl-L-methionine + 6-methoxy-2-octaprenylhydroquinone  (intracellular)
   Genes: MetaCyc_GJU4_454_MONOMER

80. MNXR57578_i, EC 4.1.99.19
   2 H(+) + 2-iminoacetate + 5'-deoxyadenosine + L-methionine zwitterion + 4-methylphenol + an oxidized electron acceptor <-> S-adenosyl-L-methionine + AH2 + L-tyrosine zwitterion  (intracellular)

81. MNXR710_i, EC 2.1.1.163
   H(+) + S-adenosyl-L-homocysteine + menaquinol-8 <-> S-adenosyl-L-methionine + 2-demethylmenaquinol-8  (intracellular)
   Genes: MetaCyc_GJU4_454_MONOMER

82. S-adenosyl-L-methionine:tRNA 5-methylaminomethyl-2-thiouridine methyltransferase, EC 2.1.1.61
   H(+) + S-adenosyl-L-homocysteine + tRNA containing 5-methylaminomethyl-2-thiouridylate <-> S-adenosyl-L-methionine + a tRNA containing 5-aminomethyl-2-thiouridine  (intracellular)
   Genes: MetaCyc_GJU4_301_MONOMER
   KEGG R00601

83. MNXR62389_i, EC 2.1.1.197
   S-adenosyl-L-homocysteine + malonyl-CoA methyl ester <-> S-adenosyl-L-methionine + malonyl-CoA  (intracellular)

84. MNXR63795_i, EC 2.3.1.41
   H(+) + a decanoyl-[acp] + malonyl-CoA <-> CoA + CO(2) + a 3-oxo-dodecanoyl-[acp]  (intracellular)
   Genes: MetaCyc_GJU4_863_MONOMER

85. MNXR23874_i, EC 1.1.1.100
   H(+) + NADPH + a 3-oxo-dodecanoyl-[acp] <-> a (R)-3-hydroxydodecanoyl-[acp] + NADP(+)  (intracellular)
   Genes: MetaCyc_GJU4_251_MONOMER or MetaCyc_GJU4_863_MONOMER

86. MNXR23875_i, EC 4.2.1.59
   H2O + a trans dodec-2-enoyl-[acp] <-> a (R)-3-hydroxydodecanoyl-[acp]  (intracellular)

87. MNXR64079_i, EC 1.1.1.100
   H(+) + a cis,cis-delta17,29-3-oxo-C48:2-[acp] + NADPH <-> a cis,cis-delta17,29-3-hydroxyC48:2-[acp] + NADP(+)  (intracellular)
   Genes: MetaCyc_GJU4_251_MONOMER

88. MNXR64035_i, EC 1.1.1.100
   H(+) + a cis-delta9-3-oxo-C28:1-[acp] + NADPH <-> a cis-delta9-3-hydroxyC28:1-[acp] + NADP(+)  (intracellular)
   Genes: MetaCyc_GJU4_251_MONOMER

89. MNXR64021_i, EC 1.1.1.100
   H(+) + a cis-delta11-3-oxo-C30:1-[acp] + NADPH <-> a cis-delta11-3-hydroxyC30:1-[acp] + NADP(+)  (intracellular)
   Genes: MetaCyc_GJU4_251_MONOMER

90. MNXR64043_i, EC 1.1.1.100
   H(+) + a cis-delta21-3-oxo-C40:1-[acp] + NADPH <-> a cis-delta21-3-hydroxyC40:1-[acp] + NADP(+)  (intracellular)
   Genes: MetaCyc_GJU4_251_MONOMER

91. MNXR64012_i, EC 1.1.1.100
   H(+) + a cis-delta19-3-oxo-C38:1-[acp] + NADPH <-> a cis-delta19-3-hydroxyC38:1-[acp] + NADP(+)  (intracellular)
   Genes: MetaCyc_GJU4_251_MONOMER

92. MNXR64031_i, EC 1.1.1.100
   H(+) + a cis,cis-delta13,25-3-oxo-C44:2-[acp] + NADPH <-> a cis,cis-delta13,25-3-hydroxyC44:2-[acp] + NADP(+)  (intracellular)
   Genes: MetaCyc_GJU4_251_MONOMER

93. MNXR23892_i, EC 1.1.1.100
   H(+) + a 3-oxo-cis-vaccenoyl-[acp] + NADPH <-> a (R)-3-hydroxy-cis-vaccenoyl-[acp] + NADP(+)  (intracellular)
   Genes: MetaCyc_GJU4_251_MONOMER

94. MNXR23893_i, EC 4.2.1.59
   a (R)-3-hydroxy-cis-vaccenoyl-[acp] <-> a cis-vaccen-2-enoyl-[acp] + H2O  (intracellular)

95. MNXR23894_i
   H(+) + a cis-vaccen-2-enoyl-[acp] + NADPH <-> a cis-vaccenoyl-[acp] + NADP(+)  (intracellular)

96. MNXR37890_i, EC 3.1.2.14
   H(+) + cis-vaccenate + holo-[acyl-carrier protein] <-> a cis-vaccenoyl-[acp] + H2O  (intracellular)

97. MNXR20965_i, EC 1.1.1.100
   H(+) + a 3-oxo-cis-Δ7-tetradecenoyl-[acp] + NADPH <-> a 3R-hydroxy cis Δ7-tetradecenoyl-[acp] + NADP(+)  (intracellular)
   Genes: MetaCyc_GJU4_251_MONOMER

98. MNXR20966_i, EC 4.2.1.59
   a 3R-hydroxy cis Δ7-tetradecenoyl-[acp] <-> a trans-Δ3-cis-Δ7-tetradecenoyl-[acp] + H2O  (intracellular)

99. MNXR20967_i, EC 1.3.1.10
   H(+) + a trans-Δ3-cis-Δ7-tetradecenoyl-[acp] + NADPH <-> a cis-Δ7-tetradecenoyl-[acp] + NADP(+)  (intracellular)

100. MNXR37316_i, EC 2.3.1.41
   a 3-oxo-cis-Δ9-hexadecenoyl-[acp] + CO(2) + holo-[acyl-carrier protein] <-> a cis-Δ7-tetradecenoyl-[acp] + a malonyl-[acp]  (intracellular)

101. MNXR37831_i
   3 H2O + isobutyryl-CoA + 2 a malonyl-[acp] <-> CoA + 4 dioxygen + 8-methylnonenoate + 2 holo-[acyl-carrier protein]  (intracellular)
   Genes: MetaCyc_GJU4_863_MONOMER

102. MNXR38007_i, EC 2.3.1.51
   1-palmitoyl-sn-glycerol 3-phosphate + a palmitoyl-[acp] <-> dipalmitoyl phosphatidate + holo-[acyl-carrier protein]  (intracellular)

103. MNXR37931_i
   a cis-Δ3-decenoyl-[acp] + a malonyl-[acp] <-> a 3-oxo-cis-Δ5-dodecenoyl-[acp] + CO(2) + holo-[acyl-carrier protein]  (intracellular)
   Genes: MetaCyc_GJU4_253_MONOMER or MetaCyc_GJU4_819_MONOMER

104. MNXR24130_i, EC 1.1.1.100
   H(+) + a 3-oxo-cis-Δ5-dodecenoyl-[acp] + NADPH <-> a 3R-hydroxy cis Δ5-dodecenoyl-[acp] + NADP(+)  (intracellular)
   Genes: MetaCyc_GJU4_251_MONOMER

105. MNXR24131_i, EC 4.2.1.59
   a trans-Δ3-cis-Δ5-dodecenoyl-[acp] + H2O <-> a 3R-hydroxy cis Δ5-dodecenoyl-[acp]  (intracellular)

106. MNXR64085_i, EC 1.1.1.100
   H(+) + a cis,cis-delta11,29-3-oxo-C48:2-[acp] + NADPH <-> a cis,cis-delta11,29-3-hydroxy C48:2-[acp] + NADP(+)  (intracellular)
   Genes: MetaCyc_GJU4_251_MONOMER

107. MNXR64074_i, EC 1.1.1.100
   H(+) + a cis,cis-delta21,39-3-oxo-C58:2-[acp] + NADPH <-> a cis,cis-delta21,39-3-hydroxyC58:2-[acp] + NADP(+)  (intracellular)
   Genes: MetaCyc_GJU4_251_MONOMER

108. MNXR64040_i, EC 1.1.1.100
   H(+) + a cis,cis-delta7,19-3-oxo-C38:2-[acp] + NADPH <-> a cis,cis-delta7,19-3-hydroxyC38:2-[acp] + NADP(+)  (intracellular)
   Genes: MetaCyc_GJU4_251_MONOMER

109. MNXR21510_i, EC 1.1.1.100
   H(+) + a 3-oxo-pimelyl-[acp] methyl ester + NADPH <-> a 3R-hydroxypimelyl-[acp] methyl ester + NADP(+)  (intracellular)
   Genes: MetaCyc_GJU4_251_MONOMER

110. MNXR21511_i, EC 4.2.1.59
   a 3R-hydroxypimelyl-[acp] methyl ester <-> an enoylpimelyl-[acp] methyl ester + H2O  (intracellular)

111. MNXR64091_i, EC 1.1.1.100
   H(+) + a cis,cis-delta19,31-3-oxo-C50:2-[acp] + NADPH <-> a cis,cis-delta19,31-3-hydroxyC50:2-[acp] + NADP(+)  (intracellular)
   Genes: MetaCyc_GJU4_251_MONOMER

112. MNXR24442_i, EC 1.1.1.100
   NADPH + a 3-oxo-behenoyl-[acp] <-> NADP(+) + a (R)-3-hydroxybehenoyl-[acp]  (intracellular)
   Genes: MetaCyc_GJU4_251_MONOMER

113. MNXR24505_i, EC 4.2.1.-
   H2O + a trans-docos-2-enoyl-[acp] <-> a (R)-3-hydroxybehenoyl-[acp]  (intracellular)

114. MNXR64024_i, EC 1.1.1.100
   H(+) + a cis,cis-delta5,23-3-oxo-C42:2-[acp] + NADPH <-> a cis,cis-delta5,23-3-hydroxyC42:2-[acp] + NADP(+)  (intracellular)
   Genes: MetaCyc_GJU4_251_MONOMER

115. MNXR64017_i, EC 1.1.1.100
   H(+) + a cis,cis-delta15,33-3-oxo-C52:2-[acp] + NADPH <-> a cis,cis-delta15,33-3-hydroxy C52:2-[acp] + NADP(+)  (intracellular)
   Genes: MetaCyc_GJU4_251_MONOMER

116. MNXR23932_i, EC 1.1.1.100
   H(+) + a 3-oxo-stearoyl-[acp] + NADPH <-> a (R)-3-hydroxystearoyl-[acp] + NADP(+)  (intracellular)
   Genes: MetaCyc_GJU4_251_MONOMER

117. MNXR23933_i, EC 4.2.1.59
   a trans-octadec-2-enoyl-[acp] + H2O <-> a (R)-3-hydroxystearoyl-[acp]  (intracellular)

118. MNXR64080_i, EC 1.1.1.100
   H(+) + a cis-delta5-3-oxo-C24:1-[acp] + NADPH <-> a cis-delta5-3-hydroxyC24:1-[acp] + NADP(+)  (intracellular)
   Genes: MetaCyc_GJU4_251_MONOMER

119. MNXR64056_i, EC 1.1.1.100
   H(+) + a cis,cis-delta7,25-3-oxo-C44:2-[acp] + NADPH <-> a cis,cis-delta7,25-3-hydroxyC44:2-[acp] + NADP(+)  (intracellular)
   Genes: MetaCyc_GJU4_251_MONOMER

120. MNXR20969_i, EC 1.1.1.100
   H(+) + a 3-oxo-cis-Δ9-hexadecenoyl-[acp] + NADPH <-> a 3R-hydroxy cis Δ9-hexadecenoyl-[acp] + NADP(+)  (intracellular)
   Genes: MetaCyc_GJU4_251_MONOMER

121. MNXR20970_i, EC 4.2.1.59
   a 3R-hydroxy cis Δ9-hexadecenoyl-[acp] <-> a trans-Δ3-cis-Δ9-hexadecenoyl-[acp] + H2O  (intracellular)